One subsystem of AGORA2 Lactobacillus ruminis ATCC 27782, a genome-scale metabolic model of Lactobacillus ruminis ATCC 27782, version 2.01: 9 reactions and 11 genes.
Reactions are grouped by the subsystem they have in other AGORA2 strains.

- L-alanine <-> D-alanine in the cytoplasm. Alanine Racemase (EC 5.1.1.1), encoded by 1069534.5.380.peg.
- 2 D-alanine + ATP -> ADP + D-Alanyl-D-alanine + proton + hydrogenphosphate in the cytoplasm. D-alanine--D-alanine ligase (EC 6.3.2.4), no gene assigned.
- N-acetyl-L-aspartate(2-) + Water -> Acetate + L-aspartate in the cytoplasm. N-Acetyl-L-Aspartate Amidohydrolase (EC 3.5.1.15), encoded by LRC_RS01465.
- L-aspartate + ATP + L-citrulline -> AMP + N(omega)-(L-Arginino)succinate + proton + Diphosphate in the cytoplasm. Argininosuccinate Synthase (EC 6.3.4.5), encoded by 1069534.5.497_23.peg.
- N(omega)-(L-Arginino)succinate <-> L-arginine + Fumarate in the cytoplasm. Argininosuccinate Lyase (EC 4.3.2.1), encoded by 1069534.5.1224_25.peg or 1069534.5.496_26.peg.
- L-aspartate + ATP + L-glutamine + Water -> AMP + L-asparagine + L-glutamate + proton + Diphosphate in the cytoplasm. Asparagine Synthase (Glutamine-Hydrolysing) (EC 6.3.5.4), encoded by 1069534.5.1399_11.peg or 1069534.5.1558_11.peg.
- L-asparagine + Water -> L-aspartate + Ammonium in the cytoplasm. L-Asparagine Amidohydrolase / Cyanoamino Acid Metabolism / Nitrogen Metabolism Ec:3.5.1.1 Ec:3.5.1.38, encoded by 1069534.5.415_15.peg.
- L-aspartate -> Fumarate + Ammonium in the cytoplasm. L-aspartase (EC 4.3.1.1), encoded by LRC_RS00395 or LRC_RS00395.
- 2-Oxoglutarate + L-aspartate <-> L-glutamate + Oxaloacetate in the cytoplasm. Aspartate Transaminase (EC 2.6.1.1), encoded by 1069534.5.1859.peg or 1069534.5.985.peg.

Genes: 1069534.5.380.peg, 1069534.5.1224_25.peg, 1069534.5.496_26.peg, 1069534.5.497_23.peg, 1069534.5.1399_11.peg, 1069534.5.1558_11.peg, LRC_RS00395, 1069534.5.1859.peg, 1069534.5.985.peg, LRC_RS01465, 1069534.5.415_15.peg

Subsystem: Alanine and aspartate metabolism